2FLHYD in an organism or community that the file does not name
Subsystem of BP (cumbof/muODE), a genome-scale metabolic model of an organism or community that the file does not name. It holds 4 reactions and 12 genes.

reaction | equation | compartment | EC | gene rule | PMID
2-alpha-L-FUcopyranosyl-beta-D-galactoside fucohydrolase | H2O + Methyl-2-alpha-L-fucopyranosyl-beta-D-galactoside → L-Fucose + Methyl beta-D-galactoside | cytosol | 3.2.1.63 | ABXX02000002_1_283 | -
2-Fucosyllactose ABC transporter | H2O [cytosol] + ATP [cytosol] + 2-Fucosyllactose-e0 [extracellular space] → H+ [cytosol] + ADP [cytosol] + Phosphate [cytosol] + 2-Fucosyllactose-c0 [cytosol] | several | - | (ABXX02000001_1_110 or ABXX02000002_1_297 or ABXX02000005_1_103 or ABXX02000006_1_31 or ABXX02000016_1_2) and (ABXX02000001_1_111 or ABXX02000002_1_290 or ABXX02000002_1_296 or ABXX02000005_1_102 or ABXX02000006_1_32) and ABXX02000006_1_33 | -
1,2-alpha-L-fucosidase (HMO) | H2O + 2-Fucosyllactose-c0 → LACT + L-Fucose | cytosol | 3.2.1.63 | ABXX02000002_1_283 | -
1,2-alpha-L-fucosidase | H2O + Difucosyllactose-c0 → L-Fucose + 3-fucosyllactose-c0 | cytosol | 3.2.1.63 | ABXX02000002_1_283 | -

Genes: ABXX02000002_1_283, ABXX02000001_1_110, ABXX02000002_1_297, ABXX02000005_1_103, ABXX02000006_1_31, ABXX02000016_1_2, ABXX02000001_1_111, ABXX02000002_1_290, ABXX02000002_1_296, ABXX02000005_1_102, ABXX02000006_1_32, ABXX02000006_1_33